One subsystem of SRR9220558.asm1 (Gibbons-Lab/2021_microbiome_course_data), a genome-scale metabolic model of an organism or community that the file does not name: 3 reactions and 4 genes.
The model file names no subsystems; reactions are grouped by the subsystem or pathway that their identifiers have in BiGG, VMH, KEGG or MetaCyc, so a group may be only a fragment of its pathway.

- 2 Reduced glutathione + Hydrogen peroxide => Oxidized glutathione + 2 H2O in the extracellular space. Glutathione peroxidase (EC 1.11.1.9), encoded by k141_269_100.
- 2 Reduced glutathione + Hydrogen peroxide => Oxidized glutathione + 2 H2O in the cytosol. Glutathione peridoxase (EC 1.11.1.9), encoded by k141_258_25 or k141_269_100 or k141_269_44.
- Reduced glutathione + H2O => Cys Gly + L-Glutamate in the cytosol. Glutathione hydralase (periplasmic) (EC 3.4.19.13), encoded by k141_29_107.

Genes: k141_269_100, k141_258_25, k141_269_44, k141_29_107

Subsystem: Glutathione metabolism